One subsystem of AGORA2 Streptococcus pneumoniae SPN032672, a genome-scale metabolic model of Streptococcus pneumoniae SPN032672, version 2.01: 20 reactions and 21 genes.

reaction | equation | compartment | EC | gene rule | PMID
Methyltransferase | 5 Methyltetrahydropteroyltri L glutamate + S-Adenosyl-L-homocysteine + H+ <=> S-Adenosyl-L-methionine + Tetrahydropteroyltri L glutamate | cytosol | 2.1.1.- | SPN032672_RS09140 | -
S-adenosylhomocysteine nucleosidase reversible | S-Adenosyl-L-homocysteine + H2O <=> Adenine + S-Ribosyl-L-homocysteine | cytosol | 3.2.2.9 | SPN032672_RS11250 and SPN032672_RS11250 | -
S-ribosylhomocysteine cleavage enzyme | S-Ribosyl-L-homocysteine => 4,5-dihydroxy-2,3-pentanedione + L-homocysteine | cytosol | 4.4.1.21 | SPN032672_RS07995 | -
O-Acetyl-L-homoserine acetate-lyase | O-Acetyl-L-homoserine + Reduced thioredoxin + thiosulfate(2-) <=> Acetate + H+ + L-homocysteine + Sulfite + Oxidized thioredoxin | cytosol | 2.5.1.49 | SPN032672_RS11535 | -
cysteine synthase (Thiosulfate) | O-Acetyl-L-serine + Reduced thioredoxin + thiosulfate(2-) <=> Acetate + L-cysteine + H+ + Sulfite + Oxidized thioredoxin | cytosol | 2.5.1.47 | SPN032672_RS04655 | -
Cysteine Desulfhydrase | L-cysteine + H2O => Hydrogen sulfide + Ammonium + Pyruvate | cytosol | 4.4.1.1 | SPN032672_RS09565 | -
O-acetylhomoserine (thiol)-lyase | O-Acetyl-L-homoserine + Hydrogen sulfide => Acetate + H+ + L-homocysteine | cytosol | 2.5.1.49 | 869311.3.194.peg or 869311.3.195.peg | -
Cystathionine Beta-Synthase | L-homocysteine + L-serine => L-cystathionine + H2O | cytosol | 4.2.1.22 | 869311.3.977_5.peg | -
cystathionine b-lyase | L-cystathionine + H2O => L-homocysteine + Ammonium + Pyruvate | cytosol | 4.4.1.8 | 869311.3.2017_18.peg | -
5 methyltetrahydropteroyltriglutamate homocysteine S methyltransferase | 5 Methyltetrahydropteroyltri L glutamate + L-homocysteine => L-methionine + Tetrahydropteroyltri L glutamate | cytosol | 2.1.1.14 | 869311.3.1923_18.peg | -
Methionine Adenosyltransferase | ATP + H2O + L-methionine => S-Adenosyl-L-methionine + phosphate + Diphosphate | cytosol | 2.5.1.6 | SPN032672_RS09960 | -
L-methionine-S-oxide reductase, reversible | L-Methionine Sulfoxide + Reduced thioredoxin <=> H2O + L-methionine + Oxidized thioredoxin | cytosol | 1.8.4.13, 1.8.4.14 | SPN032672_RS01510 or SPN032672_RS09500 | -
O-succinylhomoserine lyase reversible | L-cysteine + O-Succinyl-L-homoserine <=> L-cystathionine + H+ + Succinate | cytosol | 4.2.99.9 | SPN032672_RS02335 | -
cysteine synthase | O-Acetyl-L-serine + Hydrogen sulfide => Acetate + L-cysteine + H+ | cytosol | 2.5.1.47 | 869311.3.977_5.peg | -
O-Acetyl-L-homoserine succinate-lyase (adding cysteine) | O-Acetyl-L-homoserine + L-cysteine => Acetate + L-cystathionine + H+ | cytosol | 2.5.1.48 | 869311.3.502.peg | -
O-succinylhomoserine lyase (H2S), irreversible | Hydrogen sulfide + O-Succinyl-L-homoserine => H+ + L-homocysteine + Succinate | cytosol | 4.2.99.9 | SPN032672_RS11535 | -
homoserine O-succinyltransferase | L-homoserine + Succinyl-CoA => CoA + O-Succinyl-L-homoserine | cytosol | 2.3.1.46 | 869311.3.559.peg | -
O-succinylhomoserine lyase (elimination) | H2O + O-Succinyl-L-homoserine => 2-Oxobutanoate + H+ + Ammonium + Succinate | cytosol | - | SPN032672_RS02335 | -
Serine acetyltransferase (EC 2.3.1.30) | Acetyl-CoA + L-serine => O-Acetyl-L-serine + CoA | cytosol | 2.3.1.30 | 869311.3.1108_3.peg or 869311.3.1926_1.peg | -
L-Serine Ammonia-Lyase Ec:4.3.1.17 | L-serine => Ammonium + Pyruvate | cytosol | 4.3.1.17 | SPN032672_RS06790 and SPN032672_RS06795 | -

Subsystem: Methionine and cysteine metabolism